# Pentose phosphate pathway - Enterobacter sp. YSU
KEGG pathway enty00030
Organism: Enterobacter sp. YSU (Prokaryotes > Bacteria > Enterobacteria > Enterobacter)
Derived from the reference map by orthology, which does not show that the pathway is active here.
Only part of this genome's gene assignments is listed here.
Class: Metabolism > Carbohydrate metabolism

## Pentose phosphate pathway, non-oxidative phase, fructose-6P => ribose-5P (module M00007, complete in this genome)
(1) D-Fructose 6-phosphate + D-Glyceraldehyde 3-phosphate <=> D-Erythrose 4-phosphate + D-Xylulose 5-phosphate (R01067, EC 2.2.1.1). Catalysed by transketolase: H2Z33_15710.
(2) D-Erythrose 4-phosphate + D-Fructose 6-phosphate <=> Sedoheptulose 7-phosphate + D-Glyceraldehyde 3-phosphate. Sedoheptulose 7-phosphate + D-Glyceraldehyde 3-phosphate <=> D-Erythrose 4-phosphate + D-Fructose 6-phosphate (R08575, EC 2.2.1.2). Catalysed by transaldolase: tal (H2Z33_04650), tal (H2Z33_15245).
(3) Sedoheptulose 7-phosphate + D-Glyceraldehyde 3-phosphate <=> D-Ribose 5-phosphate + D-Xylulose 5-phosphate (R01641, EC 2.2.1.1). Catalysed by transketolase: H2Z33_15710.
(4) D-Xylulose 5-phosphate <=> D-Ribulose 5-phosphate. D-Ribulose 5-phosphate <=> D-Xylulose 5-phosphate (R01529, EC 5.1.3.1). Catalysed by ribulose-phosphate 3-epimerase: rpe (H2Z33_10080).
(5) D-Ribulose 5-phosphate <=> D-Ribose 5-phosphate. D-Ribose 5-phosphate <=> D-Ribulose 5-phosphate (R01056, EC 5.3.1.6). Catalysed by ribose 5-phosphate isomerase A: rpiA (H2Z33_12815); ribose 5-phosphate isomerase B: rpiB (H2Z33_23205).

## Entner-Doudoroff pathway, glucose-6P => glyceraldehyde-3P + pyruvate (module M00008, complete in this genome)
(1) beta-D-Glucose 6-phosphate => D-Glucono-1,5-lactone 6-phosphate. beta-D-Glucose 6-phosphate + NADP+ <=> D-Glucono-1,5-lactone 6-phosphate + NADPH + H+ (R02736, EC 1.1.1.363, 1.1.1.49). Catalysed by glucose-6-phosphate 1-dehydrogenase: zwf (H2Z33_17720).
(2) D-Glucono-1,5-lactone 6-phosphate => 6-Phospho-D-gluconate. Reaction R02035.
(3) 6-Phospho-D-gluconate => 2-Dehydro-3-deoxy-6-phospho-D-gluconate. 6-Phospho-D-gluconate <=> 2-Dehydro-3-deoxy-6-phospho-D-gluconate + H2O (R02036, EC 4.2.1.12). Catalysed by phosphogluconate dehydratase: edd (H2Z33_17725).
(4) 2-Dehydro-3-deoxy-6-phospho-D-gluconate <=> D-Glyceraldehyde 3-phosphate + Pyruvate (R05605, EC 4.1.2.14). Catalysed by 2-dehydro-3-deoxyphosphogluconate aldolase / (4S)-4-hydroxy-2-oxoglutarate aldolase: kdgA (H2Z33_17730).

## Pentose phosphate pathway (Pentose phosphate cycle) (module M00004, partly present)
(1) beta-D-Glucose 6-phosphate => D-Glucono-1,5-lactone 6-phosphate. Reaction R02736 (zwf), as in step 1 of module M00008. Alternatively: beta-D-Glucose 6-phosphate + NAD+ <=> D-Glucono-1,5-lactone 6-phosphate + NADH + H+ (R10907, EC 1.1.1.363). Catalysed by glucose-6-phosphate 1-dehydrogenase: zwf.
(2) D-Glucono-1,5-lactone 6-phosphate => 6-Phospho-D-gluconate. Reaction R02035.
(3) 6-Phospho-D-gluconate => D-Ribulose 5-phosphate. 6-Phospho-D-gluconate + NADP+ <=> D-Ribulose 5-phosphate + CO2 + NADPH + H+ (R01528, EC 1.1.1.44). Catalysed by 6-phosphogluconate dehydrogenase: gndA (H2Z33_16835). Alternatively: 6-Phospho-D-gluconate + NAD+ <=> D-Ribulose 5-phosphate + CO2 + NADH + H+ (R10221, EC 1.1.1.343). Catalysed by 6-phosphogluconate dehydrogenase: gndA.
(4) D-Ribulose 5-phosphate <=> D-Xylulose 5-phosphate. Reaction R01529 (rpe), as in step 4 of module M00007.
(5) From the product of step 3: D-Ribulose 5-phosphate <=> D-Ribose 5-phosphate. Reaction R01056 (rpiA, rpiB), as in step 5 of module M00007.
(6) D-Ribose 5-phosphate + D-Xylulose 5-phosphate <=> Sedoheptulose 7-phosphate + D-Glyceraldehyde 3-phosphate. Reaction R01641 (H2Z33_15710), as in step 3 of module M00007.
(7) Sedoheptulose 7-phosphate + D-Glyceraldehyde 3-phosphate <=> D-Erythrose 4-phosphate + D-Fructose 6-phosphate. Reaction R08575 (tal), as in step 2 of module M00007.
(8) D-Erythrose 4-phosphate + D-Xylulose 5-phosphate <=> D-Fructose 6-phosphate + D-Glyceraldehyde 3-phosphate. Reaction R01067 (H2Z33_15710), as in step 1 of module M00007.
(9) D-Fructose 6-phosphate <=> alpha-D-Glucose 6-phosphate. alpha-D-Glucose 6-phosphate <=> D-Fructose 6-phosphate (R13199, EC 5.3.1.9). Catalysed by glucose-6-phosphate isomerase: pgi (H2Z33_06330).
(10) alpha-D-Glucose 6-phosphate <=> beta-D-Glucose 6-phosphate (R02739, EC 5.3.1.9). Catalysed by glucose-6-phosphate isomerase: pgi.

## Formaldehyde assimilation, ribulose monophosphate pathway (module M00345, partly present)
(1) D-Ribulose 5-phosphate + Formaldehyde <=> D-arabino-Hex-3-ulose 6-phosphate. Reaction R05338.
(2) D-arabino-Hex-3-ulose 6-phosphate <=> D-Fructose 6-phosphate. Reaction R05339.
(3) D-Fructose 6-phosphate => D-Fructose 1,6-bisphosphate. ATP + D-Fructose 6-phosphate <=> ADP + D-Fructose 1,6-bisphosphate (R00756, EC 2.7.1.11). Catalysed by 6-phosphofructokinase 1: pfkA (H2Z33_08370); 6-phosphofructokinase 2: pfkB (H2Z33_21675).
(4) D-Fructose 1,6-bisphosphate <=> D-Glyceraldehyde 3-phosphate. D-Fructose 1,6-bisphosphate <=> Glycerone phosphate + D-Glyceraldehyde 3-phosphate (R01068, EC 4.1.2.13). Catalysed by fructose-bisphosphate aldolase, class II: fbaA (H2Z33_12790); fructose-bisphosphate aldolase, class I: fbaB (H2Z33_16505).

## Further reactions
- D-Ribose 5-phosphate <=> 5-Phospho-alpha-D-ribose 1-diphosphate. ATP + D-Ribose 5-phosphate <=> AMP + 5-Phospho-alpha-D-ribose 1-diphosphate (R01049, EC 2.7.6.1). Catalysed by ribose-phosphate pyrophosphokinase: prs (H2Z33_18335).
- 2-Dehydro-3-deoxy-D-gluconate => 2-Dehydro-3-deoxy-6-phospho-D-gluconate. ATP + 2-Dehydro-3-deoxy-D-gluconate <=> ADP + 2-Dehydro-3-deoxy-6-phospho-D-gluconate (R01541, EC 2.7.1.45). Catalysed by 2-dehydro-3-deoxygluconokinase: H2Z33_06640.
- D-Fructose 1,6-bisphosphate => D-Fructose 6-phosphate. D-Fructose 1,6-bisphosphate + H2O <=> D-Fructose 6-phosphate + Orthophosphate (R00762, EC 3.1.3.11). Catalysed by fructose-1,6-bisphosphatase II: glpX (H2Z33_08410); fructose-1,6-bisphosphatase I: fbp (H2Z33_05570).
- alpha-D-Glucose 6-phosphate <=> beta-D-Fructose 6-phosphate (R02740, EC 5.3.1.9). Catalysed by glucose-6-phosphate isomerase: pgi.
- D-Gluconic acid => 6-Phospho-D-gluconate. ATP + D-Gluconic acid <=> ADP + 6-Phospho-D-gluconate (R01737, EC 2.7.1.12). Catalysed by gluconokinase: gntK (H2Z33_09855).
- D-Gluconic acid <=> 2-Keto-D-gluconic acid. D-Gluconic acid + NADP+ <=> 2-Keto-D-gluconic acid + NADPH + H+ (R01739, EC 1.1.1.215). Catalysed by glyoxylate/hydroxypyruvate/2-ketogluconate reductase: ghrB (H2Z33_06650).
- D-Ribose <=> D-Ribose 5-phosphate. ATP + D-Ribose <=> ADP + D-Ribose 5-phosphate (R01051, EC 2.7.1.15). Catalysed by ribokinase: rbsK (H2Z33_08020), rbsK (H2Z33_14380).
- alpha-D-Ribose 1-phosphate <=> D-Ribose 5-phosphate (R01057, EC 5.4.2.2, 5.4.2.7). Catalysed by phosphoglucomutase: pgm (H2Z33_01345); phosphopentomutase: deoB (H2Z33_04780).
- 2-Deoxy-D-ribose 1-phosphate <=> 2-Deoxy-D-ribose 5-phosphate (R02749, EC 5.4.2.7). Catalysed by phosphopentomutase: deoB.
- 2-Deoxy-D-ribose 5-phosphate <=> D-Glyceraldehyde 3-phosphate. 2-Deoxy-D-ribose 5-phosphate <=> D-Glyceraldehyde 3-phosphate + Acetaldehyde (R01066, EC 4.1.2.4). Catalysed by deoxyribose-phosphate aldolase: deoC (H2Z33_04790).
- Deoxyribose <=> 2-Deoxy-D-ribose 5-phosphate. 2-Deoxy-D-ribose 5-phosphate + ADP <=> Deoxyribose + ATP (R02750, EC 2.7.1.15). Catalysed by ribokinase: rbsK.
- D-Ribose 1,5-bisphosphate => 5-Phospho-alpha-D-ribose 1-diphosphate. D-Ribose 1,5-bisphosphate + ATP <=> 5-Phospho-alpha-D-ribose 1-diphosphate + ADP (R06836, EC 2.7.4.23). Catalysed by ribose 1,5-bisphosphokinase: phnN (H2Z33_23185).

## Modules complete in this genome
- PRPP biosynthesis, ribose-5P => PRPP (M00005)
- Pentose phosphate pathway, non-oxidative phase, fructose-6P => ribose-5P (M00007)
- Entner-Doudoroff pathway, glucose-6P => glyceraldehyde-3P + pyruvate (M00008)
